One subsystem of Microcystis_aeruginosa_PCC_9807_net_KBase_model (jackmeersman/ComputationalBiologyResearch), a genome-scale metabolic model of Microcystis aeruginosa PCC 9807: 6 reactions and 5 genes.
The model file names no subsystems; reactions are grouped by the subsystem or pathway that their identifiers have in BiGG, VMH, KEGG or MetaCyc, so a group may be only a fragment of its pathway.

- ATP + Glucose-1-phosphate <=> PPi + ADPglucose in the cytosol_0. ATP alpha D glucose 1 phosphate adenylyltransferase (EC 2.7.7.27), encoded by kb|g.24954.CDS.4984.
- H+ + Glucose-1-phosphate + 1,3-Bisphospho-D-glycerate <=> 3-Phosphoglycerate + alpha-D-glucose-1,6-biphosphate in the cytosol_0. 3 phospho D glyceroyl phosphate alpha D glucose 1 phosphate 6 phosphotransferase (EC 2.7.1.106), encoded by kb|g.24954.CDS.1078 or kb|g.24954.CDS.1175.
- beta-D-Glucose 1-phosphate <=> beta-D-Glucose 6-phosphate in the cytosol_0. beta-D-Glucose 1-phosphate 1,6-phosphomutase (EC 5.4.2.6), encoded by ((kb|g.24954.CDS.387)) or ((kb|g.24954.CDS.387)).
- Maltose + Amylotriose <=> D-Glucose + Maltotetraose in the cytosol_0. Amylomaltase (maltotriose) (EC 2.4.1.25, 2.4.1.8, 3.2.1.20), encoded by kb|g.24954.CDS.579.
- Maltose + Maltotetraose <=> D-Glucose + Maltopentaose in the cytosol_0. Amylomaltase (maltotetraose) (EC 2.4.1.25, 2.4.1.8, 3.2.1.20), encoded by kb|g.24954.CDS.579.
- Maltose + Maltopentaose <=> D-Glucose + Maltohexaose in the cytosol_0. Amylomaltase (maltopentaose) (EC 2.4.1.25, 2.4.1.8, 3.2.1.20), encoded by kb|g.24954.CDS.579.

Genes: kb|g.24954.CDS.579, kb|g.24954.CDS.4984, kb|g.24954.CDS.1078, kb|g.24954.CDS.1175, kb|g.24954.CDS.387

Subsystem: Starch and sucrose metabolism